D-Alanine metabolism in Staphylococcus aureus (strain NCTC 8325)
Subsystem of Path2Models BMID000000141098, a genome-scale metabolic model of Staphylococcus aureus (strain NCTC 8325). It holds 4 reactions and 6 genes.
The model assigns no subsystems; reactions are grouped by the KEGG pathway of their KEGG reaction, so a group may be only a fragment of its pathway. Arrows are two-way because the pipeline did not curate directions.

1. D-alanine:D-alanine ligase (ADP-forming), EC 6.3.2.4
   H(+) + D-alanyl-D-alanine + ADP + phosphate ⇌ 2 D-alanine zwitterion + ATP  (intracellular)
   Genes: ddl [SAOUHSC_02318]

2. D-Alanine:2-oxoglutarate aminotransferase, EC 2.6.1.21
   pyruvate + D-glutamate ⇌ D-alanine zwitterion + 2-oxoglutarate  (intracellular)
   Genes: SAOUHSC_01867

3. alanine racemase, EC 5.1.1.1
   D-alanine zwitterion ⇌ L-alanine zwitterion  (intracellular)
   Genes: SAOUHSC_01400 or SAOUHSC_02305

4. D-Alanine:poly(ribitol phosphate) ligase (AMP-forming), EC 6.1.1.13
   H(+) + diphosphate(3-) + AMP + O-D-alanyl-poly(ribitol phosphate) ⇌ D-alanine zwitterion + poly(ribitol phosphate) + ATP  (intracellular)
   Genes: SAOUHSC_00869 or SAOUHSC_00871